Pathway: Carbon fixation in photosynthetic organisms - Bacillus sp. S3
KEGG pathway baca00710
Organism: Bacillus sp. S3 (Prokaryotes > Bacteria > Bacilli > Bacillus)
Derived from the reference map by orthology, which does not show that the pathway is active here.
Class: Metabolism > Energy metabolism

CAM (Crassulacean acid metabolism), dark (module M00168, complete in this genome)
Step 1: Phosphoenolpyruvate + CO2 => Oxaloacetate. Orthophosphate + Oxaloacetate <=> H2O + Phosphoenolpyruvate + CO2 (R00345, EC 4.1.1.31). Catalysed by phosphoenolpyruvate carboxylase: FAY30_07970.
Step 2: Oxaloacetate => (S)-Malate. (S)-Malate + NAD+ <=> Oxaloacetate + NADH + H+ (R00342, EC 1.1.1.37). Catalysed by malate dehydrogenase: mdh (FAY30_18270), mdh (FAY30_21520).

Reductive pentose phosphate cycle (Calvin cycle) (module M00165, partly present)
Step 1: CO2 + D-Ribulose 1,5-bisphosphate => 3-Phospho-D-glycerate. Reaction R00024. No gene is listed for this step.
Step 2: 3-Phospho-D-glycerate => 3-Phospho-D-glyceroyl phosphate. ATP + 3-Phospho-D-glycerate <=> ADP + 3-Phospho-D-glyceroyl phosphate (R01512, EC 2.7.2.3). Catalysed by phosphoglycerate kinase: FAY30_20260.
Step 3: 3-Phospho-D-glyceroyl phosphate => D-Glyceraldehyde 3-phosphate. D-Glyceraldehyde 3-phosphate + Orthophosphate + NAD+ <=> 3-Phospho-D-glyceroyl phosphate + NADH + H+ (R01061, EC 1.2.1.12, 1.2.1.59). Catalysed by glyceraldehyde 3-phosphate dehydrogenase (phosphorylating): gap (FAY30_20265); glyceraldehyde-3-phosphate dehydrogenase (NAD(P)+) (phosphorylating): FAY30_18230. Alternatively: D-Glyceraldehyde 3-phosphate + Orthophosphate + NADP+ <=> 3-Phospho-D-glyceroyl phosphate + NADPH + H+ (R01063, EC 1.2.1.59). Catalysed by glyceraldehyde-3-phosphate dehydrogenase (NAD(P)+) (phosphorylating): FAY30_18230.
Step 4: D-Glyceraldehyde 3-phosphate <=> Glycerone phosphate (R01015, EC 5.3.1.1). Catalysed by triosephosphate isomerase (TIM): FAY30_13300, FAY30_20255.
Step 5: D-Glyceraldehyde 3-phosphate + Glycerone phosphate => D-Fructose 1,6-bisphosphate. D-Fructose 1,6-bisphosphate <=> Glycerone phosphate + D-Glyceraldehyde 3-phosphate (R01068, EC 4.1.2.13). Catalysed by fructose-bisphosphate aldolase, class II: FAY30_25080.
Step 6: D-Fructose 1,6-bisphosphate => D-Fructose 6-phosphate. D-Fructose 1,6-bisphosphate + H2O <=> D-Fructose 6-phosphate + Orthophosphate (R00762, EC 3.1.3.11). Catalysed by fructose-1,6-bisphosphatase II: glpX (FAY30_25065).
Step 7: D-Fructose 6-phosphate + D-Glyceraldehyde 3-phosphate <=> D-Erythrose 4-phosphate + D-Xylulose 5-phosphate (R01067, EC 2.2.1.1). Catalysed by transketolase: tkt (FAY30_09635).
Step 8: D-Erythrose 4-phosphate + Glycerone phosphate => Sedoheptulose 1,7-bisphosphate. Sedoheptulose 1,7-bisphosphate <=> Glycerone phosphate + D-Erythrose 4-phosphate (R01829, EC 4.1.2.13). Catalysed by fructose-bisphosphate aldolase, class II: FAY30_25080.
Step 9: From the product of step 7: D-Erythrose 4-phosphate + D-Fructose 6-phosphate => Sedoheptulose 7-phosphate + D-Glyceraldehyde 3-phosphate. Sedoheptulose 7-phosphate + D-Glyceraldehyde 3-phosphate <=> D-Erythrose 4-phosphate + D-Fructose 6-phosphate (R08575, EC 2.2.1.2). Catalysed by transaldolase: fsa (FAY30_25075).
Step 10: From the product of step 8: Sedoheptulose 1,7-bisphosphate => Sedoheptulose 7-phosphate. Reaction R01845. No gene is listed for this step.
Step 11: Sedoheptulose 7-phosphate + D-Glyceraldehyde 3-phosphate <=> D-Ribose 5-phosphate + D-Xylulose 5-phosphate (R01641, EC 2.2.1.1). Catalysed by transketolase: tkt.
Step 12: D-Ribose 5-phosphate <=> D-Ribulose 5-phosphate (R01056, EC 5.3.1.6). Catalysed by ribose 5-phosphate isomerase A: rpiA (FAY30_09700); ribose 5-phosphate isomerase B: FAY30_13295, rpiB (FAY30_24990).
Step 13: From the product of step 11: D-Xylulose 5-phosphate => D-Ribulose 5-phosphate. D-Ribulose 5-phosphate <=> D-Xylulose 5-phosphate (R01529, EC 5.1.3.1). Catalysed by ribulose-phosphate 3-epimerase: FAY30_08960, rpe (FAY30_22690), rpe (FAY30_23575).
Step 14: D-Ribulose 5-phosphate => D-Ribulose 1,5-bisphosphate. Reaction R01523. No gene is listed for this step.

Further reactions
* Pyruvate => Phosphoenolpyruvate. ATP + Pyruvate + Orthophosphate <=> AMP + Phosphoenolpyruvate + Diphosphate (R00206, EC 2.7.9.1). Catalysed by pyruvate, orthophosphate dikinase: FAY30_14315.
* Oxaloacetate => Phosphoenolpyruvate. ATP + Oxaloacetate <=> ADP + Phosphoenolpyruvate + CO2 (R00341, EC 4.1.1.49). Catalysed by phosphoenolpyruvate carboxykinase (ATP): pckA (FAY30_18855).

Modules complete in this genome
* CAM (Crassulacean acid metabolism), dark (M00168)
